Lactobacillus plantarum strain Nizo2257 (Tjmoutinho/Lactobacillus): Sphingolipid metabolism
Organism: Lactiplantibacillus plantarum
4 reactions and 6 genes.
The model file names no subsystems; reactions are grouped by the subsystem or pathway that their identifiers have in BiGG, VMH, KEGG or MetaCyc, so a group may be only a fragment of its pathway.

1. beta-D-Galactosyl-1,4-beta-D-glucosylceramide galactohydrolase (rxn11567_c), EC 3.2.1.23
   H2O + LacCer ⇌ Galactose + Glucocerebroside  (cytosol)
   Genes: 1590_._232_._peg_._2870 or 1590_._232_._peg_._2871 or 1590_._232_._peg_._2872 or 1590_._232_._peg_._2873

2. beta-D-Galactosyl-1,4-beta-D-glucosylceramide galactohydrolase (rxn02409_c), EC 3.2.1.23
   H2O + LacCer ⇌ beta D-Galactose + Glucocerebroside  (cytosol)
   Genes: 1590_._232_._peg_._2870 or 1590_._232_._peg_._2871 or 1590_._232_._peg_._2872 or 1590_._232_._peg_._2873

3. Sphingomyelin cholinephosphohydrolase (rxn01844_c), EC 3.1.4.12
   H2O + Sphingomyelin ⇌ H+ + Ceramide + Phosphocholine  (cytosol)
   Genes: 1590_._232_._peg_._2907

4. CDPcholine:sphingosine cholinephosphotransferase (rxn01414_c), EC 2.7.8.10
   CDPcholine + Sphingoid ⇌ CMP + H+ + Sphingosyl-phosphocholine  (cytosol)
   Genes: 1590_._232_._peg_._2444

Genes: 1590_._232_._peg_._2870, 1590_._232_._peg_._2871, 1590_._232_._peg_._2872, 1590_._232_._peg_._2873, 1590_._232_._peg_._2907, 1590_._232_._peg_._2444